Cardiolipin Biosynthesis CL(14:0/14:0/16:0/16:1(9Z)) (SMP0007297, PW008155)

Organism: Saccharomyces cerevisiae
Category: Metabolite Pathway / Metabolic

Steps:
1. Hydrogen Ion + Glycerone phosphate + NADPH => NADP + Glycerol 3-phosphate
2. (2E)-Hexadecenoyl-CoA + Glycerol 3-phosphate => Coenzyme A + 1-palmitoylglycerol 3-phosphate; catalysed by Glycerol-3-phosphate O-acyltransferase (GPT2, SCT1)
3. Palmityl-CoA + 1-palmitoylglycerol 3-phosphate => Coenzyme A + PA(14:0/14:0); catalysed by oleoyl-CoA: lysophosphatidate acyltransferase (LOA1, ALE1, TGL4, SLC1, TGL5)
4. Transport: PA(14:0/14:0) [Mitochondrial Outer Membrane] => PA(14:0/14:0) [Inner Membrane]; transporter: Ups1/Mdm35p heterodimer (UPS1, MDM35)
5. Transport: PA(14:0/14:0) [Endoplasmic Reticulum] => PA(14:0/14:0) [Mitochondrial Outer Membrane]; transporter: ERMES COMPLEX (MMM1, MDM12, MDM10, MDM34)
6. PA(14:0/14:0) + Cytidine triphosphate + Hydrogen Ion => CDP-DG(14:0/14:0) + Pyrophosphate; catalysed by Phosphatidate cytidylyltransferase (CDS1, TAM41); EC 2.7.7.41
7. CDP-DG(14:0/14:0) + Glycerol 3-phosphate => Cytidine monophosphate + Hydrogen Ion + PGP(14:0/14:0); catalysed by CDP-diacylglycerol--glycerol-3-phosphate 3-phosphatidyltransferase (PGS1); EC 2.7.8.5
8. Water + PGP(14:0/14:0) => PG(14:0/14:0) + Phosphate; catalysed by Phosphatidylglycerophosphatase GEP4, mitochondrial (GEP4); EC 3.1.3.27
9. CDP-DG(16:0/16:1(9Z)) + PG(14:0/14:0) => Cytidine monophosphate + CL(14:0/14:0/16:0/16:1(9Z)) + Hydrogen Ion; catalysed by Cardiolipin synthase (CMP-forming) (CRD1); EC 2.7.8.41
10. CL(14:0/14:0/16:0/16:1(9Z)) => CL(14:0/14:0/16:0/16:1(9Z)) (the change is not specified)
11. CL(14:0/14:0/16:0/16:1(9Z)) => 1-MLCL(0:0/14:0/16:0/16:1(9Z)); catalysed by lipase Cldp1 (CENPK1137D_3078)
12. 1-MLCL(0:0/14:0/16:0/16:1(9Z)) => 2-MLCL(14:0/16:0/16:1(9Z)/0:0)
13. 2-MLCL(14:0/16:0/16:1(9Z)/0:0) => 2-MLCL(14:0/16:0/16:1(9Z)/0:0) (the change is not specified)
14. 2-MLCL(14:0/16:0/16:1(9Z)/0:0) => CL(14:0/14:0/16:0/16:1(9Z)); catalysed by transacylase Taz1p (CENPK1137D_1833)

Proteins:
Glycerol-3-phosphate O-acyltransferase 2 (GPT2, P36148); Glycerol-3-phosphate O-acyltransferase 1 (SCT1, P32784); acyl-CoA:lyso-phospholipid acyltransferase (ALE1, Q08548); Probable 1-acyl-sn-glycerol-3-phosphate acyltransferase (SLC1, P33333); Lipase 4 (TGL4, P36165); Lysophosphatidic acid:oleoyl-CoA acyltransferase 1 (LOA1, Q06508); Lipase 5 (TGL5, Q12043); CDP-diacylglycerol--glycerol-3-phosphate 3-phosphatidyltransferase (PGS1, P25578); Phosphatidate cytidylyltransferase, mitochondrial (TAM41, P53230); Phosphatidylglycerophosphatase GEP4, mitochondrial (GEP4, P38812); Protein UPS1, mitochondrial (UPS1, Q05776); Mitochondrial distribution and morphology protein 34 (MDM34, P53083); Phosphatidate cytidylyltransferase (CDS1, P38221); Mitochondrial distribution and morphology protein 35 (MDM35, O60200); Maintenance of mitochondrial morphology protein 1 (MMM1, P41800); Mitochondrial distribution and morphology protein 10 (MDM10, P18409); Mitochondrial distribution and morphology protein 12 (MDM12, Q92328); Cardiolipin synthase (CMP-forming) (CRD1, Q07560); lipase Cldp1 (CENPK1137D_3078, N1P9W4); transacylase Taz1p (CENPK1137D_1833, N1NWI7)

Metabolites:
(2E)-Hexadecenoyl-CoA; 1-MLCL(0:0/14:0/16:0/16:1(9Z)); 1-palmitoylglycerol 3-phosphate; 2-MLCL(14:0/16:0/16:1(9Z)/0:0); CDP-DG(14:0/14:0); CDP-DG(16:0/16:1(9Z)); CL(14:0/14:0/16:0/16:1(9Z)); Coenzyme A; Cytidine monophosphate; Cytidine triphosphate; Glycerol 3-phosphate; Glycerone phosphate; Hydrogen Ion; NADP; NADPH; PA(14:0/14:0); PG(14:0/14:0); PGP(14:0/14:0); Palmityl-CoA; Phosphate; Pyrophosphate; Water

Summary:
The biosynthesis of cardiolipin (CL) begins in the endoplasmic reticulum. Glycerone phosphate interacts with an NADPH resulting in the release of NADP and glycerol 3-phosphate. Glycerol 3-phosphate reacts with glycerol-3-phosphate O-acyltransferase resulting in the release of 1-acyl-sn-glycerol 3-phosphate (lysophosphatidic acid or LysoPA). The resulting compound reacts with an acyl-CoA via lysophosphatidate acyltransferase, resulting in the release of a phosphatidic acid (PA or 1,2-diacyl-sn-glycerol 3-phosphate). Phosphatidic acid is transported to the mitochondrial outer membrane. Once in, it gets transported into the mitochondrial inner membrane. The phosphatidic acid reacts with cytidine triphosphate through a phosphatidate cytidyltransferase resulting in the release of a CDP-diacylglycerol (CDP-DG). The resulting compound reacts with a glycerol 3-phosphate through a CDP-diacylglycerol-glycerol-3-phosphate 3-phosphatidyltransferase resulting in the release of cytidine monophosphate and phosphatidylglycerophosphate (PGP). PGP reacts with phosphatidylglycerophosphatase GEP4 resulting in the release of phosphatidylglycerol (PG). PG reacts with a CDP-DG through a cardiolipin synthase resulting in the release of CL and cytidine monophosphate. Cardiolipin remodelling begins with the removal of an acyl chain to form 1-monolysocardiolipin (1-MLCL) via the lipase Cld1p. This is followed by the enzyme Taz1p transferring an acyl chain from a phospholipid (e.g. phosphatidylcholine) to reform cardiolipin.

References:
PMID 8196651, PMID 7961476, PMID 15210723, PMID 7476212, PMID 8789261, PMID 9169874, PMID 11544256, PMID 8196765, PMID 24374639, PMID 7608137, PMID 1332308, PMID 8972579, PMID 8203164